A KEGG organism pathway
Organism: Bacillus sp. 1NLA3E (Prokaryotes > Bacteria > Bacilli > Bacillus)
Genes are placed on KEGG's reference pathway by orthology. The organism may not use every step.

## Reaction sequence 1
1) Sulfate => Adenylyl sulfate. ATP + Sulfate <=> Diphosphate + Adenylyl sulfate (R00529, EC 2.7.7.4). Catalysed by sulfate adenylyltransferase: sat (B1NLA3E_03520), sat (B1NLA3E_07915).
2) Adenylyl sulfate => 3'-Phosphoadenylyl sulfate. ATP + Adenylyl sulfate <=> ADP + 3'-Phosphoadenylyl sulfate (R00509, EC 2.7.1.25). Catalysed by adenylylsulfate kinase: B1NLA3E_03525, B1NLA3E_07920.
3) 3'-Phosphoadenylyl sulfate => Sulfite. Thioredoxin + 3'-Phosphoadenylyl sulfate <=> Thioredoxin disulfide + Sulfite + Adenosine 3',5'-bisphosphate (R02021, EC 1.8.4.8). Catalysed by phosphoadenosine phosphosulfate reductase: B1NLA3E_03515, B1NLA3E_07905.
4) Sulfite => Hydrogen sulfide. Hydrogen sulfide + 3 NADP+ + 3 H2O <=> Sulfite + 3 NADPH + 3 H+ (R00858, EC 1.8.1.2). Catalysed by sulfite reductase (NADPH) flavoprotein alpha-component: B1NLA3E_07125, B1NLA3E_08545; sulfite reductase (NADPH) hemoprotein beta-component: B1NLA3E_08550.

## Further reactions
  Hydrogen sulfide => L-Cysteine. O-Acetyl-L-serine + Hydrogen sulfide <=> L-Cysteine + Acetate (R00897, EC 2.5.1.47). Catalysed by cysteine synthase: B1NLA3E_17530.

The pathway described above: Sulfur cycle - Bacillus sp. 1NLA3E
KEGG pathway baci01320
Class: Pathway map

Sulfur is one of the six most common chemical elements CHNOPS that constitute living organisms. This map shows a biogeochemical cycle of sulfur compounds and how different microorganisms are responsible for chemical transformations under different environments including atmospheric, hydrospheric and lithospheric environments. Details of chemical reactions and responsible enzymes are shown in map00920 for Sulfur metabolism. Here chemical transformations are represented by KEGG modules, including sulfur reduction from elemental sulfur to hydrogen sulfide by sulfur-reducing bacteria and archaea, sulfide oxidation from hydrogen sulfide to elemental sulfur by sulfur-oxidizing phototrophs, sulfur oxidataion from thiosulfate to sulfate by sulfur-oxidizing chemotrophs, dissimilatory sulfate reduction by sulfate-reducing bacteria and archaea, and assimilatory sulfate reduction by both prokaryotes and eukaryotes excluding animals.

## Modules complete in this genome
  Cysteine biosynthesis, serine => cysteine (M00021)
  Assimilatory sulfate reduction, sulfate => H2S (M00176)
